Transport, Lysosomal in Homo sapiens
Subsystem of Homo sapiens (matthiaskoenig/cy3sbml), a genome-scale metabolic model of Homo sapiens. It holds 4 reactions.

1. Glutamate transport, lysosomal (GLUt7l)
   L-Glutamate [lysosome] => L-Glutamate [cytosol]

2. 10-Formyltetrahydrofolate lysosomal transport via diffusion (10FTHFtl)
   10-Formyltetrahydrofolate [cytosol] <=> 10-Formyltetrahydrofolate [lysosome]

3. 7-glutamyl-10FTHF transport, lysosomal (10FTHF7GLUtl)
   10fthf7glu c [cytosol] => 10fthf7glu c [lysosome]

4. H2O transport, lysosomal (H2Otly)
   H2O [cytosol] <=> H2O [lysosome]